One subsystem of Burkholderia.gladioli_13_model (LanCong07/maize), a genome-scale metabolic model of Burkholderia gladioli: 4 reactions and 1 gene.
The model file names no subsystems; reactions are grouped by the subsystem or pathway that their identifiers have in BiGG, VMH, KEGG or MetaCyc, so a group may be only a fragment of its pathway.

1. Acyl-CoA dehydrogenase (butanoyl-CoA), EC 1.3.1.44, 1.3.1.9, 1.3.99.2
   Crotonoyl-CoA + H+ + NADH -> Butanoyl-CoA + NAD+  (cytosol)
   Genes: bin2_fa_60
   KEGG R01171; MetaNetX MNXR95305

2. Acyl-CoA dehydrogenase (hexanoyl-CoA), EC 1.3.1.44
   H+ + Trans-Hex-2-enoyl-CoA + NADH <-> Hexanoyl-CoA (n-C6:0CoA) + NAD+  (cytosol)
   Genes: bin2_fa_60
   MetaNetX MNXR95308

3. Acyl-CoA dehydrogenase (octanoyl-CoA), EC 1.3.99.3
   NAD+ + Octanoyl-CoA (n-C8:0CoA) <-> H+ + NADH + Trans-Oct-2-enoyl-CoA  (cytosol)
   Genes: bin2_fa_60
   MetaNetX MNXR95310

4. Acyl-CoA dehydrogenase (tetradecanoyl-CoA), EC 1.3.99.3
   NAD+ + Tetradecanoyl-CoA (n-C14:0CoA) <-> H+ + NADH + Trans-Tetradec-2-enoyl-CoA  (cytosol)
   Genes: bin2_fa_60
   MetaNetX MNXR95315

Subsystem: Fatty Acid Degradation